Cardiolipin Biosynthesis CL(i-12:0/a-15:0/22:0/a-25:0) (SMP0362501)

Organism: Homo sapiens
Category: Metabolite Pathway / Metabolic

Description:
Cardiolipin (CL) is an important component of the inner mitochondrial membrane where it constitutes about 20% of the total lipid composition. It is essential for the optimal function of numerous enzymes that are involved in mitochondrial energy metabolism (Wikipedia). Cardiolipin biosynthesis occurs mainly in the mitochondria, but there also exists an alternative synthesis route for CDP-diacylglycerol that takes place in the endoplasmic reticulum. This second route may supplement this pathway. All membrane-localized enzymes are coloured dark green in the image. First, dihydroxyacetone phosphate (or glycerone phosphate) from glycolysis is used by the cytosolic enzyme glycerol-3-phosphate dehydrogenase [NAD(+)] to synthesize sn-glycerol 3-phosphate. Second, the mitochondrial outer membrane enzyme glycerol-3-phosphate acyltransferase esterifies an acyl-group to the sn-1 position of sn-glycerol 3-phosphate to form 1-acyl-sn-glycerol 3-phosphate (lysophosphatidic acid or LPA). Third, the enzyme 1-acyl-sn-glycerol-3-phosphate acyltransferase converts LPA into phosphatidic acid (PA or 1,2-diacyl-sn-glycerol 3-phosphate) by esterifying an acyl-group to the sn-2 position of the glycerol backbone. PA is then transferred to the inner mitochondrial membrane to continue cardiolipin synthesis. Fourth, magnesium-dependent phosphatidate cytidylyltransferase catalyzes the conversion of PA into CDP-diacylglycerol. Fifth, CDP-diacylglycerol--glycerol-3-phosphate 3-phosphatidyltransferase synthesizes phosphatidylglycerophosphate (PGP). Sixth, phosphatidylglycerophosphatase and protein-tyrosine phosphatase dephosphorylates PGP to form phosphatidylglycerol (PG). Last, cardiolipin synthase catalyzes the synthesis of cardiolipin by transferring a phosphatidyl group from a second CDP-diacylglycerol to PG. It requires a divalent metal cation cofactor.

Reactions among these elements:
1. Dihydroxyacetone phosphate + NADH => Glycerol 3-phosphate + NAD; catalyst: Glycerol-3-phosphate dehydrogenase [NAD(+)], cytoplasmic (GPD1)
2. Isododecanoyl-CoA + Glycerol 3-phosphate => Coenzyme A + LysoPA(i-12:0/0:0); catalyst: Glycerol-3-phosphate acyltransferase (GPAM)
3. LysoPA(i-12:0/0:0) + Anteisopentadecanoyl-CoA => PA(i-12:0/a-15:0) + Coenzyme A; catalyst: 1-Acyl-sn-glycerol-3-phosphate acyltransferase epsilon (AGPAT5)
4. Cytidine triphosphate + PA(i-12:0/a-15:0) => Pyrophosphate + CDP-DG(i-12:0/a-15:0); catalyst: Phosphatidate cytidylyltransferase 2 (CDS2)
5. CDP-DG(i-12:0/a-15:0) + Glycerol 3-phosphate => PGP(i-12:0/a-15:0) + Cytidine monophosphate; catalyst: CDP-diacylglycerol--glycerol-3-phosphate 3-phosphatidyltransferase, mitochondrial (PGS1)

Proteins:
Glycerol-3-phosphate dehydrogenase [NAD(+)], cytoplasmic (GPD1, P21695); 1-Acyl-sn-glycerol-3-phosphate acyltransferase epsilon (AGPAT5, Q9NUQ2); Phosphatidate cytidylyltransferase 2 (CDS2, O95674); CDP-diacylglycerol--glycerol-3-phosphate 3-phosphatidyltransferase, mitochondrial (PGS1, Q32NB8); Phosphatidylglycerophosphatase and protein-tyrosine phosphatase 1 (PTPMT1, Q8WUK0); Cardiolipin synthase (CRLS1, Q9UJA2); Glycerol-3-phosphate acyltransferase

Genes in the diagram:
GPAM

Metabolites:
Anteisopentadecanoyl-CoA; CDP-DG(i-12:0/a-15:0); Coenzyme A; Cytidine monophosphate; Cytidine triphosphate; Dihydroxyacetone phosphate; Glycerol 3-phosphate; Hydrogen Ion; Isododecanoyl-CoA; LysoPA(i-12:0/0:0); NAD; NADH; PA(i-12:0/a-15:0); PG(16:0/16:0); PGP(i-12:0/a-15:0); Phosphate; Pyrophosphate; Water

References:
PMID 16678169, PMID 21173190, PMID 22409430, PMID 18238778, PMID 24549054, PMID 7772607, PMID 14702039, PMID 17974005